Tyrosine metabolism in an organism or community that the file does not name
Subsystem of iHsaEC21_CLEAN_with_HMPV_VBOF (MSBIDynamics/HMPV-Host-VBOF), a genome-scale metabolic model of an organism or community that the file does not name. It holds 28 reactions and 33 genes.
The model file names no subsystems; reactions are grouped by the subsystem or pathway that their identifiers have in BiGG, VMH, KEGG or MetaCyc, so a group may be only a fragment of its pathway.

- (4-hydroxyphenyl)-enolpyruvate <-> 3-(4-hydroxyphenyl)pyruvate in the CCO-CYTOSOL. RXN-19491 (EC 5.3.2.1), encoded by MIF.
- oxygen + H2O + Dopamine <-> hydrogen peroxide + 3,4-dihydroxyphenylacetaldehyde + Ammonium in the CCO-CYTOSOL. RXN6666-4 (EC 1.4.3.4), encoded by MAOB or MAOA. Rhea 27947; KEGG R04300.
- oxygen + H2O <-> 3,4-dihydroxyphenylglycolaldehyde + hydrogen peroxide + Methylamine in the CCO-CYTOSOL. RXN-10908 (EC 1.4.3.4), encoded by MAOA or MAOB. KEGG R02919.
- H+ + Nicotinamide adenine dinucleotide - reduced + 3,4-dihydroxyphenylglycolaldehyde <-> Nicotinamide adenine dinucleotide + 3,4-dihydroxyphenylglycol in the CCO-CYTOSOL. RXN-10911 (EC 1.1.1.1), encoded by ADH6 or ADH1B or ADH4. Rhea 31149; KEGG R04880.
- 3,4-dihydroxyphenylglycol + S-Adenosyl-L-methionine <-> S-adenosyl-L-homocysteine + 3-methoxy-4-hydroxyphenylglycol + H+ in the CCO-CYTOSOL. RXN-10914 (EC 2.1.1.6), encoded by COMT or LRTOMT or COMTD1. KEGG R04881.
- H+ + Nicotinamide adenine dinucleotide - reduced + 3,4-dihydroxyphenylglycolaldehyde <-> Nicotinamide adenine dinucleotide + 3,4-dihydroxyphenylglycol in the CCO-CYTOSOL. 3,4-Dihydroxyphenylethyleneglycol:NAD+ oxidoreductase (EC 1.1.1.1), encoded by ADH4 or (ADH1A and ADH1C) or ADH5 or (ADH1B and ADH1A) or (ADH1B and ADH1C) or ADH7 or ADHFE1 or ADH6. Rhea 31148, 31149; KEGG R04880; MetaNetX MNXR94833.
- oxygen + H2O + Norepinephrine <-> 3,4-dihydroxyphenylglycolaldehyde + hydrogen peroxide + Ammonium in the CCO-CYTOSOL. RXN-10907 (EC 1.4.3.4), encoded by MAOB or MAOA. KEGG R02532.
- Nicotinamide adenine dinucleotide + 3,4-dihydroxyphenylglycolaldehyde + H2O -> 3,4-Dihydroxymandelate + 2 H+ + Nicotinamide adenine dinucleotide - reduced in the CCO-CYTOSOL. 3,4-Dihydroxymandelaldehyde:NAD+ oxidoreductase (EC 1.2.1.5), encoded by ALDH3A1 or ALDH3B1 or ALDH1A3. MetaNetX MNXR94840.
- Methylamine + H2O + oxygen -> Ammonium + formaldehyde + hydrogen peroxide in the CCO-CYTOSOL. Methylamine oxidase (EC 1.4.3.21, 1.4.3.6), encoded by AOC1 or AOC2 or AOC2 or AOC3. KEGG R06154; MetaNetX MNXR110040.
- Reduced glutathione + Nicotinamide adenine dinucleotide + formaldehyde <-> S-Formylglutathione + H+ + Nicotinamide adenine dinucleotide - reduced in the CCO-CYTOSOL. formaldehyde dehydrogenase (EC 1.1.1.284, 1.2.1.1), encoded by ADH5. MetaNetX MNXR99236.
- S-Formylglutathione + H2O <-> Formate + Reduced glutathione + H+ in the CCO-CYTOSOL. S-Formylglutathione hydralase, encoded by ESD.
- homogentisate + oxygen <-> 4-maleyl-acetoacetate + H+ in the CCO-CYTOSOL. HOMOGENTISATE-12-DIOXYGENASE-RXN (EC 1.13.11.5), encoded by HGD. Rhea 15450; KEGG R02519.
- 4-maleyl-acetoacetate <-> 4-fumaryl-acetoacetate in the CCO-CYTOSOL. MALEYLACETOACETATE-ISOMERASE-RXN (EC 5.2.1.2), encoded by GSTZ1. Rhea 14818; KEGG R03181.
- L-dopachrome <-> 5,6-dihydroxyindole-2-carboxylate in the CCO-CYTOSOL. DOPACHROME-DELTA-ISOMERASE-RXN (EC 5.3.3.12), encoded by TRPC1 or DCT. Rhea 13042; KEGG R03673.
- normetanephrine + oxygen + H2O <-> 3-methoxy-4-hydroxyphenylglycolaldehyde + hydrogen peroxide + Ammonium in the CCO-CYTOSOL. RXN-10910 (EC 1.4.3.4), encoded by MAOB or MAOA. KEGG R04893.
- 3-Methoxy-4-hydroxyphenylglycolaldehyde + Nicotinamide adenine dinucleotide + H2O -> 3-Methoxy-4-hydroxymandelate + 2 H+ + Nicotinamide adenine dinucleotide - reduced in the CCO-CYTOSOL. 3-Methoxy-4-hydroxyphenylglycolaldehyde:NAD+ oxidoreductase (EC 1.2.1.5), encoded by ALDH3B2 or ALDH3B1 or ALDH3A1 or ALDH1A3. MetaNetX MNXR94928.
- H2O + oxygen + Norepinephrine -> 3,4-dihydroxyphenylglycolaldehyde + hydrogen peroxide + Ammonium in the CCO-CYTOSOL. 4-[(1R)-2-Amino-1-hydroxyethyl]-1,2-benzenediol:oxygen oxidoreductase(deaminating)(flavin-containing) (EC 1.4.3.4), encoded by MAOB or MAOA. KEGG R02532; MetaNetX MNXR94988.
- Dopamine + 3'-Phosphoadenylyl sulfate -> Dopamine 3-O-sulfate + H+ + Adenosine 3',5'-bisphosphate in the CCO-CYTOSOL. Dopamine Sulfotransferase (EC 2.8.2.1), encoded by SULT1A1 or SULT1A3 or SULT1A1 or SULT1A1 or SULT1A3 or SULT1A1 or SULT1A1 or SULT1A2 or SULT1A2 or SULT1A3. MetaNetX MNXR97755.
- H+ + NADPH + oxygen -> Nicotinamide adenine dinucleotide phosphate + hydrogen peroxide in the CCO-CYTOSOL. Hydrogen peroxide synthesis (NADPH dependent) (EC 1.6.3.1), encoded by DUOX1 or DUOX1 or DUOX2. Rhea 11260, 11262; KEGG R07172; MetaNetX MNXR100492.
- S-Adenosyl-L-methionine + Norepinephrine -> Adrenaline + H+ + S-adenosyl-L-homocysteine in the CCO-CYTOSOL. noradrenaline N-methyltransferase (EC 2.1.1.28), encoded by PNMT. MetaNetX MNXR102001.
- Adrenaline + H2O + oxygen -> Methylamine + 3,4-dihydroxyphenylglycolaldehyde + hydrogen peroxide in the CCO-CYTOSOL. 4-[(1R)-1-Hydroxy-2-(methylamino)ethyl]-1,2-benzenediol:oxygen oxidoreductase(deaminating)(flavin-containing) (EC 1.4.3.4), encoded by MAOA or MAOB. MetaNetX MNXR137945.
- Norepinephrine + 3'-Phosphoadenylyl sulfate -> H+ + Sulfate derivative of norepinephrine + Adenosine 3',5'-bisphosphate in the CCO-CYTOSOL. Norepinephrine Sulfotransferase, encoded by SULT1A3 or SULT1A3 or SULT1A3. MetaNetX MNXR102016.
- Triiodothyronine + 3'-Phosphoadenylyl sulfate -> H+ + Adenosine 3',5'-bisphosphate + Triiodothyronine sulfate in the CCO-CYTOSOL. Triiodothyronine Sulfotransferase (EC 2.8.2.1), encoded by SULT1A1 or SULT1A1 or SULT1A1 or SULT1A1 or SULT1A1. MetaNetX MNXR104937.
- H+ + L-tyrosine -> Tyramine + CO2 in the CCO-CYTOSOL. L-Tyrosine carboxy-lyase (EC 4.1.1.25, 4.1.1.28), encoded by DDC. Rhea 14345, 14346; KEGG R00736; MetaNetX MNXR104990.
- oxygen + H2O + Tyramine <-> hydrogen peroxide + (4-hydroxyphenyl)acetaldehyde + Ammonium in the CCO-CYTOSOL. RXN-5821 (EC 1.4.3.4), encoded by MAOA or MAOB. Rhea 30592; KEGG R02382.
- H+ + (4-hydroxyphenyl)acetaldehyde + Nicotinamide adenine dinucleotide - reduced <-> 4-tyrosol + Nicotinamide adenine dinucleotide in the CCO-CYTOSOL. RXN3O-4113 (EC 1.1.1.1), encoded by ADH6 or ADH1B. KEGG R04304.
- Tyramine + 3'-Phosphoadenylyl sulfate -> H+ + Adenosine 3',5'-bisphosphate + Tyramine O-sulfate in the CCO-CYTOSOL. Tyramine Sulfotransferase, encoded by SULT1A1 or SULT1A1 or SULT1A1 or SULT1A1 or SULT1A1 or SULT1A3 or SULT1A3 or SULT1A3. MetaNetX MNXR104984.
- H2O + oxygen + Tyramine -> (4-hydroxyphenyl)acetaldehyde + hydrogen peroxide + Ammonium in the CCO-CYTOSOL. Tyramine:oxygen oxidoreductase(deaminating)(flavin-containing) (cytosol) (EC 1.4.3.4, 1.4.3.22, 1.4.9.2, 1.4.3.21, 1.4.99.4), encoded by MAOA or MAOB. Rhea 30593, 30594; KEGG R02382; MetaNetX MNXR104996.